Porphyrin and chlorophyll metabolism in Methanocaldococcus jannaschii DSM 2661
Subsystem of No description (dengxiao01/model_contorl), a genome-scale metabolic model of Methanocaldococcus jannaschii DSM 2661. It holds 11 reactions and 11 genes.
The model file names no subsystems; reactions are grouped by the subsystem or pathway that their identifiers have in BiGG, VMH, KEGG or MetaCyc, so a group may be only a fragment of its pathway.

reaction | equation | compartment | EC | gene rule | PMID
mnxr109851 | 2 H(+) + Co-sirohydrochlorin <=> sirohydrochlorin + Co(2+) | generic compartment 1 | 4.99.1.3 | cbiX;cfbA;MJ0970 | -
mnxr146428 | NADH + 2 H(+) + sirohydrochlorin <=> precorrin-2 + NAD(+) | generic compartment 1 | 1.3.1.76 | MJ_RS00735 [MJ0140] | -
mnxr146715 | 2 (S)-S-adenosyl-L-methionine + uroporphyrinogen III <=> 2 S-adenosyl-L-homocysteine + H(+) + precorrin-2 | generic compartment 1 | 2.1.1.107 | cobA;corA;MJ0965 | -
mnxr150072 | (S)-S-adenosyl-L-methionine + Co-precorrin-6B <=> S-adenosyl-L-homocysteine + CO2 + Co-precorrin-7 | generic compartment 1 | 2.1.1.196 | cbiT;MJ0391 | -
mnxr153234 | (S)-S-adenosyl-L-methionine + Co-precorrin-4 <=> S-adenosyl-L-homocysteine + H(+) + Co-precorrin-5A | generic compartment 1 | 2.1.1.271 | cbiF;MJ1578 | -
mnxr153236 | (S)-S-adenosyl-L-methionine + Co-precorrin-5B <=> S-adenosyl-L-homocysteine + Co-precorrin-6A | generic compartment 1 | 2.1.1.195 | cbiD;MJ0022 | -
mnxr192227 | (S)-S-adenosyl-L-methionine + Co-precorrin-7 <=> S-adenosyl-L-homocysteine + Co-precorrin-8X + H(+) | generic compartment 1 | 2.1.1.289 | cbiE;cobL;MJ1522 | -
mnxr192341 | Co-precorrin-8X <=> cob(II)yrinate | generic compartment 1 | 5.4.1.2, 5.4.99.60 | cbiC;cobH;MJ0930 | -
mnxr109854 | 2 H(+) + 2 ADP + 2 L-glutamate + cob(II)yrinate a,c diamide + 2 phosphate <=> 2 L-glutamine + 2 ATP + cob(II)yrinate + 2 H2O | generic compartment 1 | 6.3.5.11 | cbiA;cfbB;MJ1421 | -
mnxr109853 | NADH + H(+) + Co-precorrin-6A <=> Co-precorrin-6B + NAD(+) | generic compartment 1 | 1.3.1.106 | cbiJ;MJ0552 | -
mnxr153239 | H(+) + Co-precorrin-5B + acetaldehyde <=> Co-precorrin-5A + H2O | generic compartment 1 | 3.7.1.12 | cbiG;MJ1144 | -